One subsystem of Lactobacillus acidophilus strain P2 (Tjmoutinho/Lactobacillus), a genome-scale metabolic model of Lactobacillus acidophilus: 6 reactions and 6 genes.
The model file names no subsystems; reactions are grouped by the subsystem or pathway that their identifiers have in BiGG, VMH, KEGG or MetaCyc, so a group may be only a fragment of its pathway.

reaction | equation | compartment | EC | gene rule | PMID
ATP:6-deoxy-L-galactose 1-phosphotransferase | ATP + L-Fucose ⇌ ADP + H+ + L-Fucose 1-phosphate | cytosol | 2.7.1.52 | 1579__SBML_DOTUSBML_DOT__peg_._831 | -
ATP:D-fructose 1-phosphotransferase | ATP + D-Fructose ⇌ ADP + H+ + D-fructose-1-phosphate | cytosol | 2.7.1.3 | 1579__SBML_DOTUSBML_DOT__peg_._941 | -
ATP:D-fructose-1-phosphate 6-phosphotransferase | ATP + D-fructose-1-phosphate ⇌ ADP + H+ + D-fructose-1,6-bisphosphate | cytosol | 2.7.1.56 | 1579__SBML_DOTUSBML_DOT__peg_._831 or 1579__SBML_DOTUSBML_DOT__peg_._1300 | -
D-Fructose 1-phosphate D-glyceraldehyde-3-phosphate-lyase | D-fructose-1-phosphate ⇌ Glycerone-phosphate + D-Glyceraldehyde | cytosol | 4.1.2.13 | 1579__SBML_DOTUSBML_DOT__peg_._1748 | -
L-Rhamnulose-1-phosphate lactaldehyde-lyase | L-Rhamnulose 1-phosphate ⇌ Glycerone-phosphate + L-Lactaldehyde | cytosol | 4.1.2.19 | 1579__SBML_DOTUSBML_DOT__peg_._1917 | -
ATP:D-glyceraldehyde 3-phosphotransferase | ATP + D-Glyceraldehyde ⇌ ADP + H+ + Glyceraldehyde3-phosphate | cytosol | 2.7.1.28 | 1579__SBML_DOTUSBML_DOT__peg_._1522 | -

Subsystem: Fructose and mannose metabolism